1798542.0 (lanl/friendlyNets): Glycolysis / Gluconeogenesis
Organism: Candidatus Kerfeldbacteria bacterium RIFCSPHIGHO2_12_FULL_48_17
9 reactions and 7 genes.
The model file names no subsystems; reactions are grouped by the subsystem or pathway that their identifiers have in BiGG, VMH, KEGG or MetaCyc, so a group may be only a fragment of its pathway.

reaction | equation | compartment | EC | gene rule | PMID
ATP:oxaloacetate carboxy-lyase (transphosphorylating;phosphoenolpyruvate-forming) | Oxaloacetate + ATP -> CO2 + Phosphoenolpyruvate + ADP | cytosol | 4.1.1.49 | OGY85275.1 | -
ATP:pyruvate 2-O-phosphotransferase | Pyruvate + ATP -> ADP + Phosphoenolpyruvate + H+ | cytosol | 2.7.1.40 | OGY82329.1 | -
D-Glyceraldehyde-3-phosphate:NAD+ oxidoreductase(phosphorylating) | Glyceraldehyde3-phosphate + NAD + Phosphate <-> 1,3-Bisphospho-D-glycerate + NADH + H+ | cytosol | 1.2.1.12, 1.2.1.59 | OGY82064.1 | -
ATP:3-phospho-D-glycerate 1-phosphotransferase | 3-Phosphoglycerate + ATP <-> ADP + 1,3-Bisphospho-D-glycerate | cytosol | 2.7.2.3 | OGY82328.1 or OGY82290.1 | -
beta-D-Glucose 6-phosphate ketol-isomerase | beta-D-Glucose 6-phosphate <-> D-fructose-6-phosphate | cytosol | 5.3.1.9 | OGY82648.1 | -
2-Phospho-D-glycerate 2,3-phosphomutase | 2-Phospho-D-glycerate <-> 3-Phosphoglycerate | cytosol | 5.4.2.1, 5.4.2.11, 5.4.2.12 | OGY82291.1 | -
pyruvate:thiamin diphosphate acetaldehydetransferase (decarboxylating) | Pyruvate + TPP + H+ -> 2-Hydroxyethyl-ThPP + CO2 | cytosol | 1.2.4.1, 2.2.1.6, 4.1.1.1 | - | -
2-phospho-D-glycerate hydro-lyase (phosphoenolpyruvate-forming) | 2-Phospho-D-glycerate -> H2O + Phosphoenolpyruvate | cytosol | 4.2.1.11 | - | -
alpha-D-Glucose 1-phosphate 1,6-phosphomutase | Glucose-1-phosphate -> D-glucose-6-phosphate | cytosol | 5.4.2.2, 5.4.2.5 | - | -

Genes: OGY85275.1, OGY82329.1, OGY82064.1, OGY82648.1, OGY82328.1, OGY82290.1, OGY82291.1